One subsystem of Gut microbiome atlas model msp_0032, a genome-scale metabolic model of Alistipes onderdonkii (metagenomic species pangenome msp_0032): 4 reactions.
The model file names no subsystems; reactions are grouped by the subsystem or pathway that their identifiers have in BiGG, VMH, KEGG or MetaCyc, so a group may be only a fragment of its pathway.

reaction | equation | compartment | EC | gene rule | PMID
rxn06663 | NADPH + H+ + O-Alkylglycerone phosphate -> NADP + 1-Alkyl-sn-glycero-3-phosphate | cytosol | 1.1.1.101 | - | -
Acetyl-CoA:1-alkyl-sn-glycero-3-phosphate 2-O-acetyltransferase | Acyl-CoA + 1-Alkyl-sn-glycero-3-phosphate -> CoA + 2-Acyl-1-alkyl-sn-glycero-3-phosphate | cytosol | 2.3.1.51 | - | -
Plasmenylethanolamine 2-acylhydrolase | H2O + Plasmenylethanolamine -> Carboxylic acid + H+ + 1-Alkenylglycerophosphoethanolamine | cytosol | 3.1.1.4 | - | -
Plasmanylcholine 2-acylhydrolase | H2O + 1-Radyl-2-acyl-sn-glycero-3-phosphocholine -> Carboxylic acid + H+ + 1-Alkyl-sn-glycero-3-phosphocholine | cytosol | 3.1.1.4 | - | -

Subsystem: Ether lipid metabolism